Ubiquinone and other terpenoid-quinone biosynthesis in Comamonas testosteroni (strain CNB-2)
Subsystem of Path2Models BMID000000141217, a genome-scale metabolic model of Comamonas testosteroni (strain CNB-2). It holds 17 reactions and 13 genes.
The model assigns no subsystems; reactions are grouped by the KEGG pathway of their KEGG reaction, so a group may be only a fragment of its pathway. Arrows are two-way because the pipeline did not curate directions.

- H(+) + S-adenosyl-L-homocysteine + 2-Polyprenyl-6-methoxyphenol <=> S-adenosyl-L-methionine + 2-Polyprenyl-6-hydroxyphenol in the intracellular. S-adenosyl-L-methionine:3-polyprenylcatechol 1-O-methyltransferase (EC 2.1.1.222), encoded by CtCNB1_1433 or CtCNB1_3769.
- H2O + NADP(+) + 2-Polyprenyl-6-hydroxyphenol <=> H(+) + dioxygen + 2-Polyprenylphenol + NADPH in the intracellular. 2-polyprenylphenol,NADPH:oxygen oxidoreductase (6-hydroxylating), encoded by CtCNB1_0796.
- 3-(all-trans-octaprenyl)benzene-1,2-diol + H2O + NADP(+) <=> H(+) + 2-octaprenylphenol + dioxygen + NADPH in the intracellular. R04987 (EC 1.14.13.-), encoded by CtCNB1_0796.
- CO(2) + homogentisate <=> 3-(4-hydroxyphenyl)pyruvate + dioxygen in the intracellular. 4-Hydroxyphenylpyruvate:oxygen oxidoreductase (hydroxylating,decarboxylating) (EC 1.13.11.27), encoded by CtCNB1_3836 or CtCNB1_4246.
- 2-oxoglutarate + L-tyrosine zwitterion <=> 3-(4-hydroxyphenyl)pyruvate + L-glutamate in the intracellular. L-tyrosine:2-oxoglutarate aminotransferase (EC 2.6.1.1, 2.6.1.5, 2.6.1.57, 2.6.1.9), encoded by CtCNB1_0172 or CtCNB1_0717 or CtCNB1_1851 or CtCNB1_2736.
- H2O + NADP(+) + 2-Polyprenyl-3-methyl-5-hydroxy-6-methoxy-1,4-benzoquinone <=> H(+) + dioxygen + NADPH + 2-Polyprenyl-3-methyl-6-methoxy-1,4-benzoquinone in the intracellular. R08775 (EC 1.14.13.-), encoded by CtCNB1_0640.
- S-adenosyl-L-homocysteine + 2-Polyprenyl-3-methyl-6-methoxy-1,4-benzoquinone <=> S-adenosyl-L-methionine + 2-Polyprenyl-6-methoxy-1,4-benzoquinone in the intracellular. R08774 (EC 2.1.1.201), encoded by CtCNB1_0793.
- H(+) + 2-methoxy-6-(all-trans-octaprenyl)phenol + S-adenosyl-L-homocysteine <=> S-adenosyl-L-methionine + 3-(all-trans-octaprenyl)benzene-1,2-diol in the intracellular. S-adenosyl-L-methionine:3-(all-trans-octaprenyl)benzene-1,2-diol 2-O-methyltransferase (EC 2.1.1.222, 2.1.1.64), encoded by CtCNB1_1433 or CtCNB1_3769.
- S-adenosyl-L-homocysteine + Ubiquinone <=> S-adenosyl-L-methionine + 2-Polyprenyl-3-methyl-5-hydroxy-6-methoxy-1,4-benzoquinone in the intracellular. R08781 (EC 2.1.1.114, 2.1.1.64), encoded by CtCNB1_1433 or CtCNB1_3769.
- H(+) + S-adenosyl-L-homocysteine + Ubiquinone-8 <=> S-adenosyl-L-methionine + 5-hydroxy-6-methoxy-3-methyl-2-octaprenyl-1,4-benzoquinone in the intracellular. R05614 (EC 2.1.1.64), encoded by CtCNB1_1433 or CtCNB1_3769.
- H(+) + Phylloquinone + S-adenosyl-L-homocysteine <=> S-adenosyl-L-methionine + demethylphylloquinone in the intracellular. R06859 (EC 2.1.1.163), encoded by CtCNB1_0793.
- H(+) + S-adenosyl-L-homocysteine + Menaquinone <=> S-adenosyl-L-methionine + 2-Demethylmenaquinone in the intracellular. S-adenosyl-L-methione:demethylmenaquinone methyltransferase (EC 2.1.1.163), encoded by CtCNB1_0793.
- H(+) + S-adenosyl-L-homocysteine + 2-Octaprenyl-3-methyl-6-methoxy-1,4-benzoquinone <=> S-adenosyl-L-methionine + 6-methoxy-2-octaprenyl-1,4-benzoquinone in the intracellular. methyltransferase (EC 2.1.1.163, 2.1.1.201), encoded by CtCNB1_0793.
- H(+) + H2O + NADP(+) + 2-Hexaprenyl-3-methyl-5-hydroxy-6-methoxy-1,4-benzoquinone <=> H(+) + dioxygen + NADPH + 2-Hexaprenyl-3-methyl-6-methoxy-1,4-benzoquinone in the intracellular. R04984 (EC 1.14.13.-), encoded by CtCNB1_0640.
- H2O + 4-hydroxybenzoyl-CoA(4-) <=> H(+) + CoA + 4-hydroxybenzoate in the intracellular. 4-Hydroxybenzoyl-CoA hydrolase (EC 3.1.2.23), encoded by CtCNB1_0395.
- H(+) + diphosphate(3-) + 4-Hydroxy-3-polyprenylbenzoate <=> 4-hydroxybenzoate + all-trans-Polyprenyl diphosphate in the intracellular. Polyisopentenylpyrolinate:4-hydroxybenzoate nonaprenyltransferase (EC 2.5.1.-, 2.5.1.39), encoded by CtCNB1_4452.
- 4-hydroxybenzoate + all-trans-Octaprenyl diphosphate <=> diphosphate(3-) + 4-hydroxy-3-octaprenylbenzoate in the intracellular. all-trans-octaprenyl-diphosphate:4-hydroxybenzoate 3-octaprenyltransferase (EC 2.5.1.-, 2.5.1.39), encoded by CtCNB1_4452.

Genes: CtCNB1_1433, CtCNB1_3769, CtCNB1_0796, CtCNB1_0395, CtCNB1_3836, CtCNB1_4246, CtCNB1_4452, CtCNB1_0793, CtCNB1_0640, CtCNB1_0172, CtCNB1_0717, CtCNB1_1851, CtCNB1_2736